One subsystem of Path2Models BMID000000142148, a genome-scale metabolic model of Shewanella putrefaciens (strain 200): 10 reactions and 8 genes.
The model assigns no subsystems; reactions are grouped by the KEGG pathway of their KEGG reaction, so a group may be only a fragment of its pathway. Arrows are two-way because the pipeline did not curate directions.

- L-cysteine zwitterion + [Enzyme]-cysteine <-> L-alanine zwitterion + [Enzyme]-S-sulfanylcysteine in the intracellular. L-cysteine:[ThiI] sulfurtransferase (EC 2.8.1.7), encoded by Sput200_0831 or Sput200_1859.
- [Enzyme]-S-sulfanylcysteine + C15813 <-> C15814 in the intracellular. R07461, encoded by Sput200_1286.
- 2-Methyl-4-amino-5-hydroxymethylpyrimidine diphosphate + ADP <-> ATP + 4-amino-2-methyl-5-phosphonatomethylpyrimidine(2-) in the intracellular. ATP:4-amino-2-methyl-5-phosphomethylpyrimidine phosphotransferase (EC 2.7.4.7), encoded by Sput200_2067.
- H(+) + ADP + 4-amino-2-methyl-5-phosphonatomethylpyrimidine(2-) <-> ATP + 4-amino-5-hydroxymethyl-2-methylpyrimidine in the intracellular. ATP:4-amino-5-hydroxymethyl-2-methylpyrimidine 5-phosphotransferase (EC 2.7.1.49), encoded by Sput200_2067.
- 4-amino-5-hydroxymethyl-2-methylpyrimidine <-> 5-amino-1-(5-phosphonato-D-ribosyl)imidazol-3-ium in the intracellular. R03472, encoded by Sput200_2068.
- H(+) + 2-Methyl-4-amino-5-hydroxymethylpyrimidine diphosphate + 4-methyl-5-(2-phosphonatooxyethyl)thiazole(2-) <-> diphosphate(3-) + thiamine(1+) monophosphate(2-) in the intracellular. 2-methyl-4-amino-5-hydroxymethylpyrimidine-diphosphate:4-methyl-5-(2-phosphoethyl)-thiazole 2-methyl-4-aminopyridine-5-methenyltransferase (EC 2.5.1.3), encoded by Sput200_2067.
- diphosphate(3-) + C15813 <-> C15810 + ATP in the intracellular. ATP:[ThiS] adenylyltransferase (EC 2.7.7.73), encoded by Sput200_2066.
- ATP + thiamine(1+) monophosphate(2-) <-> ADP + Thiamine diphosphate in the intracellular. ATP:thiamin-phosphate phosphotransferase (EC 2.7.4.16), encoded by Sput200_2911.
- H2O + Thiamine diphosphate <-> H(+) + thiamine(1+) monophosphate(2-) + phosphate in the intracellular. Thiamin diphosphate phosphohydrolase (EC 3.6.1.15), encoded by Sput200_2911.
- H(+) + pyruvate + D-glyceraldehyde 3-phosphate <-> CO(2) + 1-deoxy-D-xylulose 5-phosphate(2-) in the intracellular. 1-Deoxy-D-xylulose-5-phosphate pyruvate-lyase (carboxylating) (EC 2.2.1.7), encoded by Sput200_1281.

Genes: Sput200_2911, Sput200_1286, Sput200_0831, Sput200_1859, Sput200_2066, Sput200_2068, Sput200_2067, Sput200_1281

Subsystem: Thiamine metabolism